Lactobacillus paracasei subsp. paracasei 8700:2 (Tjmoutinho/Lactobacillus): Peptidoglycan biosynthesis
Organism: Lacticaseibacillus paracasei subsp. paracasei 8700:2
7 reactions and 5 genes.
The model file names no subsystems; reactions are grouped by the subsystem or pathway that their identifiers have in BiGG, VMH, KEGG or MetaCyc, so a group may be only a fragment of its pathway.

1. UDP-N-acetylmuramoyl-L-alanyl-D-glutamate:L-lysine gamma-ligase (ADP-forming) (rxn02009_c), EC 6.3.2.7
   ATP + L-Lysine + UDP-N-acetylmuramoyl-L-alanyl-D-glutamate <=> ADP + Phosphate + H+ + UDP-N-acetylmuramoyl-L-alanyl-D-glutamyl-L-lysine  (cytosol)
   Genes: 537973_._8_._peg_._2668

2. Undecaprenyl-diphosphate phosphohydrolase (rxn03901_c), EC 3.6.1.27
   H2O + Bactoprenyl diphosphate => Phosphate + 2 H+ + Undecaprenylphosphate  (cytosol)
   Genes: 537973_._8_._peg_._600

3. UDPMurAc(oyl-L-Ala-D-gamma-Glu-L-Lys-D-Ala-D-Ala):undecaprenyl-phosphate phospho-N-acetylmuramoyl-pentapeptide-transferase (rxn03903_c), EC 2.7.8.13
   Undecaprenylphosphate + UDPMurAc(oyl-L-Ala-D-gamma-Glu-L-Lys-D-Ala-D-Ala) <=> UMP + MurAc(oyl-L-Ala-D-gamma-Glu-L-Lys-D-Ala-D-Ala)-diphospho- undecaprenol  (cytosol)
   Genes: 537973_._8_._peg_._234

4. UDP-N-acetylmuramoyl-L-alanyl-gamma-D-glutamyl-meso-2,6-diaminopimeloyl-D-alanyl-D-alanine:undecaprenyl-phosphate phospho-N-acetylmuramoyl-pentapeptide-transferase (rxn03904_c), EC 2.7.8.13
   Undecaprenylphosphate + UDP-N-acetylmuramoyl-L-alanyl-D-glutamyl-6-carboxy-L-lysyl-D-alanyl- D-alanine <=> UMP + Undecaprenyl-diphospho-N-acetylmuramoyl-L-alanyl-D-glutamyl-meso-2-6-diaminopimeloyl-D-alanyl-D-alanine  (cytosol)
   Genes: 537973_._8_._peg_._234

5. UDP-N-acetyl-D-glucosamine:undecaprenyl-diphospho-N-acetylmuramoyl-L-alanyl-gamma-D-glutamyl-meso-2,6-diaminopimeloyl-D-alanyl-D-alanine 4-beta-N-acetylglucosaminlytransferase (rxn03408_c), EC 2.4.1.227
   UDP-N-acetylglucosamine + Undecaprenyl-diphospho-N-acetylmuramoyl-L-alanyl-D-glutamyl-meso-2-6-diaminopimeloyl-D-alanyl-D-alanine <=> UDP + Undecaprenyl-diphospho-N-acetylmuramoyl--N-acetylglucosamine-L-ala-D-glu-meso-2-6-diaminopimeloyl-D-ala-D-ala  (cytosol)
   Genes: 537973_._8_._peg_._232

6. UDP-N-acetyl-D-glucosamine:N-acetyl-alpha-D-muramyl(oyl-L-Ala-gamma-D-Glu-L-Lys-D-Ala-D-Ala)-diphosphoundecaprenol 4-beta-N-acetylglucosaminlytransferase (rxn03933_c), EC 2.4.1.227
   UDP-N-acetylglucosamine + MurAc(oyl-L-Ala-D-gamma-Glu-L-Lys-D-Ala-D-Ala)-diphospho- undecaprenol <=> UDP + Undecaprenyl-diphospho-N-acetylmuramoyl-(N-acetylglucosamine)-L-alanyl-gamma-D-glutamyl-L-lysyl-D-alanyl-D-alanine  (cytosol)
   Genes: 537973_._8_._peg_._232

7. Undecaprenyl-diphospho-N-acetylmuramoyl-(N-acetylglucosamine)-L-alanyl-gamma-D-glutamyl-L-lysyl-D-alanyl-D-alanine:ammonia ligase (ADP-forming) (rxn03407_c), EC 6.3.5.-
   ATP + NH3 + Undecaprenyl-diphospho-N-acetylmuramoyl-(N-acetylglucosamine)-L-alanyl-gamma-D-glutamyl-L-lysyl-D-alanyl-D-alanine => ADP + Phosphate + H+ + Undecaprenyl-diphospho-N-acetylmuramoyl-(N-acetylglucosamine)-L-alanyl-D-isoglutaminyl-L-lysyl-D-alanyl-D-alanine  (cytosol)
   Genes: 537973_._8_._peg_._685

Genes: 537973_._8_._peg_._232, 537973_._8_._peg_._234, 537973_._8_._peg_._2668, 537973_._8_._peg_._685, 537973_._8_._peg_._600